A KEGG organism pathway
Organism: Cystobacter fuscus (Prokaryotes > Bacteria > Myxococcota > Cystobacter)
Genes are placed on KEGG's reference pathway by orthology. The organism may not use every step.

[Reactions]
2-Hydroxymuconate <=> gamma-Oxalocrotonate (R03966, EC 5.3.2.6). Catalysed by 4-oxalocrotonate tautomerase: CYFUS_004118.
2-Hydroxy-5-methyl-cis,cis-muconate <=> 2-Oxo-5-methyl-cis-muconate (R05389, EC 5.3.2.6). Catalysed by 4-oxalocrotonate tautomerase: CYFUS_004118.
trans-Cinnamate => cis-3-(3-Carboxyethenyl)-3,5-cyclohexadiene-1,2-diol. trans-Cinnamate + Oxygen + NADH + H+ <=> cis-3-(3-Carboxyethenyl)-3,5-cyclohexadiene-1,2-diol + NAD+ (R06783, EC 1.14.12.19). Catalysed by 3-phenylpropionate/trans-cinnamate dioxygenase ferredoxin reductase component: CYFUS_003345, CYFUS_005373; 3-phenylpropionate/trans-cinnamate dioxygenase subunit alpha: CYFUS_004269; 3-phenylpropionate/trans-cinnamate dioxygenase ferredoxin component: CYFUS_003303.
trans-3-Hydroxycinnamate => trans-2,3-Dihydroxycinnamate. trans-3-Hydroxycinnamate + Oxygen + NADH + H+ <=> trans-2,3-Dihydroxycinnamate + H2O + NAD+ (R06787, EC 1.14.13.127). Catalysed by 3-(3-hydroxy-phenyl)propionate hydroxylase: CYFUS_001063, CYFUS_006792.
2-Oxo-2,3-dihydrofuran-5-acetate => 3-Oxoadipate. 2-Oxo-2,3-dihydrofuran-5-acetate + H2O <=> 3-Oxoadipate (R02991, EC 3.1.1.24). Catalysed by 3-oxoadipate enol-lactonase: CYFUS_001629, CYFUS_003043, CYFUS_005448, CYFUS_009410.
2-Carboxy-2,5-dihydro-5-oxofuran-2-acetate => 2-Oxo-2,3-dihydrofuran-5-acetate. 2-Carboxy-2,5-dihydro-5-oxofuran-2-acetate <=> 2-Oxo-2,3-dihydrofuran-5-acetate + CO2 (R03470, EC 4.1.1.44). Catalysed by 4-carboxymuconolactone decarboxylase: CYFUS_005258.
epsilon-Caprolactone => 6-Hydroxyhexanoic acid. epsilon-Caprolactone + H2O <=> 6-Hydroxyhexanoic acid (R03751, EC 3.1.1.83). Catalysed by epsilon-lactone hydrolase: CYFUS_004828, CYFUS_004913.
(4R,7R)-4-Isopropenyl-7-methyl-2-oxo-oxepanone => (3R)-6-Hydroxy-3-isopropenyl-heptanoate. (4R,7R)-4-Isopropenyl-7-methyl-2-oxo-oxepanone + H2O <=> (3R)-6-Hydroxy-3-isopropenyl-heptanoate (R06390, EC 3.1.1.83). Catalysed by epsilon-lactone hydrolase: CYFUS_004828, CYFUS_004913.
3-(3-Hydroxyphenyl)propanoic acid => 3-(2,3-Dihydroxyphenyl)propanoate. 3-(3-Hydroxyphenyl)propanoic acid + Oxygen + NADH + H+ <=> 3-(2,3-Dihydroxyphenyl)propanoate + H2O + NAD+ (R06786, EC 1.14.13.127). Catalysed by 3-(3-hydroxy-phenyl)propionate hydroxylase: CYFUS_001063, CYFUS_006792.
Phenylpropanoate => cis-3-(Carboxy-ethyl)-3,5-cyclo-hexadiene-1,2-diol. Phenylpropanoate + Oxygen + NADH + H+ <=> cis-3-(Carboxy-ethyl)-3,5-cyclo-hexadiene-1,2-diol + NAD+ (R06782, EC 1.14.12.19). Catalysed by 3-phenylpropionate/trans-cinnamate dioxygenase ferredoxin reductase component: CYFUS_003345, CYFUS_005373; 3-phenylpropionate/trans-cinnamate dioxygenase subunit alpha: CYFUS_004269; 3-phenylpropionate/trans-cinnamate dioxygenase ferredoxin component: CYFUS_003303.
1-Hydroxymethylnaphthalene => 1-Naphthaldehyde. 1-Hydroxymethylnaphthalene + NAD+ <=> 1-Naphthaldehyde + NADH + H+ (R06917, EC 1.1.1.1). Catalysed by S-(hydroxymethyl)glutathione dehydrogenase / alcohol dehydrogenase: CYFUS_001207; alcohol dehydrogenase, propanol-preferring: CYFUS_005941, CYFUS_007213.
(2-Naphthyl)methanol => 2-Naphthaldehyde. (2-Naphthyl)methanol + NAD+ <=> 2-Naphthaldehyde + NADH + H+ (R06927, EC 1.1.1.1). Catalysed by S-(hydroxymethyl)glutathione dehydrogenase / alcohol dehydrogenase: CYFUS_001207; alcohol dehydrogenase, propanol-preferring: CYFUS_005941, CYFUS_007213.

This pathway is Degradation of aromatic compounds - Cystobacter fuscus.
KEGG pathway cfus01220
Class: Pathway map
